Transport, Inner Membrane in Pannonibacter phragmitetus
Subsystem of KBase model GCF_001484065.1, a genome-scale metabolic model of Pannonibacter phragmitetus. It holds 41 reactions and 103 genes.
The model file names no subsystems; reactions are grouped by the subsystem or pathway that their identifiers have in BiGG, VMH, KEGG or MetaCyc, so a group may be only a fragment of its pathway.

reaction | equation | compartment | EC | gene rule | PMID
D-xylose transport via ABC system | H2O [cytosol] + ATP [cytosol] + Xylose [extracellular space] → ADP [cytosol] + Phosphate [cytosol] + H+ [cytosol] + Xylose [cytosol] | several | - | APZ00_RS08825 and APZ00_RS08830 and APZ00_RS08820 | -
Cob(1)alamin transport via ABC system | H2O [cytosol] + ATP [cytosol] + Cbl [extracellular space] → ADP [cytosol] + Phosphate [cytosol] + H+ [cytosol] + Cbl [cytosol] | several | 3.6.3.33 | APZ00_RS15660 | -
D-glucosamine transport via PEP:Pyr PTS | Phosphoenolpyruvate [cytosol] + GLUM [extracellular space] ⇌ Pyruvate [cytosol] + D-Glucosamine phosphate [cytosol] | several | - | APZ00_RS06185 | -
D-fructose transport via PEP:Pyr PTS | Phosphoenolpyruvate [cytosol] + D-Fructose [extracellular space] ⇌ Pyruvate [cytosol] + D-fructose-1-phosphate [cytosol] | several | - | APZ00_RS06185 | -
mannitol transport via PEP:Pyr PTS | Phosphoenolpyruvate [cytosol] + D-Mannitol [extracellular space] ⇌ Pyruvate [cytosol] + D-mannitol-1-phosphate [cytosol] | several | - | APZ00_RS06185 | -
maltose transport via PEP:Pyr PTS | Phosphoenolpyruvate [cytosol] + Maltose [extracellular space] ⇌ Pyruvate [cytosol] + maltose-6-phosphate [cytosol] | several | - | APZ00_RS06185 | -
sucrose transport via PEP:Pyr PTS | Phosphoenolpyruvate [cytosol] + Sucrose [extracellular space] ⇌ Pyruvate [cytosol] + 6-Phosphosucrose [cytosol] | several | - | APZ00_RS06185 | -
Galactitol transport via PEP:Pyr PTS | Phosphoenolpyruvate [cytosol] + Dulcose [extracellular space] ⇌ Pyruvate [cytosol] + Galactitol 1-phosphate [cytosol] | several | - | APZ00_RS06185 and APZ00_RS06195 and APZ00_RS06190 and APZ00_RS06200 | -
N-Acetyl-D-glucosamine transport via PEP:Pyr PTS | Phosphoenolpyruvate [cytosol] + N-Acetyl-D-glucosamine [extracellular space] ⇌ Pyruvate [cytosol] + N-Acetyl-D-glucosamine 6-phosphate [cytosol] | several | - | APZ00_RS06185 | -
arbutin transport via PEP:Pyr PTS | Phosphoenolpyruvate [cytosol] + Ursin [extracellular space] ⇌ Pyruvate [cytosol] + Arbutin-6P [cytosol] | several | - | APZ00_RS06185 | -
D-sorbitol transport via PEP:Pyr PTS | Phosphoenolpyruvate [cytosol] + Sorbitol [extracellular space] ⇌ Pyruvate [cytosol] + Sorbitol 6-phosphate [cytosol] | several | - | APZ00_RS06185 | -
D-mannose transport via PEP:Pyr PTS | Phosphoenolpyruvate [cytosol] + D-Mannose [extracellular space] ⇌ Pyruvate [cytosol] + D-mannose-6-phosphate [cytosol] | several | - | APZ00_RS06185 | -
D-glucose transport via PEP:Pyr PTS | D-Glucose [extracellular space] + Phosphoenolpyruvate [cytosol] ⇌ Pyruvate [cytosol] + D-glucose-6-phosphate [cytosol] | several | - | APZ00_RS06185 | -
trehalose transport via PEP:Pyr PTS | Phosphoenolpyruvate [cytosol] + TRHL [extracellular space] ⇌ Pyruvate [cytosol] + Trehalose 6-phosphate [cytosol] | several | - | APZ00_RS06185 | -
ATP phosphohydrolase (glycerol-3-phosphate-importing) | H2O [cytosol] + ATP [cytosol] + Glycerol-3-phosphate [extracellular space] → ADP [cytosol] + Phosphate [cytosol] + H+ [cytosol] + Glycerol-3-phosphate [cytosol] | several | 3.6.3.20, 7.6.2.j | (APZ00_RS11975 and APZ00_RS05425 and APZ00_RS11980 and APZ00_RS20365 and APZ00_RS15310 and APZ00_RS11550 and APZ00_RS09860) or (APZ00_RS20350 and APZ00_RS15295 and APZ00_RS05410) or (APZ00_RS09870 and APZ00_RS20355 and APZ00_RS15305 and APZ00_RS05420 and APZ00_RS11990) or (APZ00_RS12000 and APZ00_RS09865 and APZ00_RS15300 and APZ00_RS20885 and APZ00_RS09880 and APZ00_RS05415 and APZ00_RS11985) | -
nonpolar-amino-acid-transporting ATPase | H2O [cytosol] + ATP [cytosol] + L-Leucine [extracellular space] → ADP [cytosol] + Phosphate [cytosol] + H+ [cytosol] + L-Leucine [cytosol] | several | 3.6.3.22 | (APZ00_RS24370 and APZ00_RS25270 and APZ00_RS22215 and APZ00_RS02280 and APZ00_RS09135) or (APZ00_RS22235 and APZ00_RS02265 and APZ00_RS24385 and APZ00_RS25250) or (APZ00_RS02270 and APZ00_RS03585 and APZ00_RS09125 and APZ00_RS22225 and APZ00_RS24380) or (APZ00_RS24365 and APZ00_RS09115 and APZ00_RS02285 and APZ00_RS25265) or (APZ00_RS25255 and APZ00_RS24375 and APZ00_RS22230 and APZ00_RS02275) | -
nonpolar-amino-acid-transporting ATPase | H2O [cytosol] + ATP [cytosol] + L-Methionine [extracellular space] → ADP [cytosol] + Phosphate [cytosol] + L-Methionine [cytosol] + H+ [cytosol] | several | 3.6.3.22 | APZ00_RS16225 and APZ00_RS16230 | -
ATP phosphohydrolase (polar-amino-acid-importing) | H2O [cytosol] + ATP [cytosol] + L-Histidine [extracellular space] → ADP [cytosol] + Phosphate [cytosol] + H+ [cytosol] + L-Histidine [cytosol] | several | 3.6.3.21 | APZ00_RS12605 or APZ00_RS12615 | -
ethanesulfonate transport via ABC system | H2O [cytosol] + ATP [cytosol] + ethanesulfonate [extracellular space] → ADP [cytosol] + Phosphate [cytosol] + H+ [cytosol] + ethanesulfonate [cytosol] | several | - | APZ00_RS16145 and APZ00_RS16140 and APZ00_RS16155 | -
ATP phosphohydrolase (taurine-importing) | H2O [cytosol] + ATP [cytosol] + Taurine [extracellular space] → ADP [cytosol] + Phosphate [cytosol] + H+ [cytosol] + Taurine [cytosol] | several | 3.6.3.36, 3.A.1.17.- | APZ00_RS16140 and APZ00_RS16155 and APZ00_RS16145 | -
spermidine transport via ABC system | H2O [cytosol] + ATP [cytosol] + Spermidine [extracellular space] → ADP [cytosol] + Phosphate [cytosol] + H+ [cytosol] + Spermidine [cytosol] | several | 3.6.3.31 | APZ00_RS01745 and APZ00_RS05555 and APZ00_RS19950 and APZ00_RS01755 and APZ00_RS05560 and APZ00_RS05545 and APZ00_RS01750 and APZ00_RS05550 and APZ00_RS20640 and APZ00_RS25130 | -
D-methionine transport via ABC system | H2O [cytosol] + ATP [cytosol] + D-Methionine [extracellular space] → ADP [cytosol] + Phosphate [cytosol] + H+ [cytosol] + D-Methionine [cytosol] | several | 7.4.2.j | APZ00_RS16225 and APZ00_RS16230 | -
putrescine transport via ABC system | H2O [cytosol] + ATP [cytosol] + Putrescine [extracellular space] → ADP [cytosol] + Phosphate [cytosol] + H+ [cytosol] + Putrescine [cytosol] | several | 3.6.3.31 | APZ00_RS01745 and APZ00_RS05555 and APZ00_RS19950 and APZ00_RS01755 and APZ00_RS05560 and APZ00_RS05545 and APZ00_RS01750 and APZ00_RS05550 and APZ00_RS20640 and APZ00_RS25130 | -
L-arabinose transport via ABC system | H2O [cytosol] + ATP [cytosol] + L-Arabinose [extracellular space] → ADP [cytosol] + Phosphate [cytosol] + H+ [cytosol] + L-Arabinose [cytosol] | several | - | APZ00_RS12500 or APZ00_RS12505 or APZ00_RS12510 | -
ATP phosphohydrolase (disaccharide-importing) | H2O [cytosol] + ATP [cytosol] + Amylotriose [extracellular space] → ADP [cytosol] + Phosphate [cytosol] + H+ [cytosol] + Amylotriose [cytosol] | several | 3.6.3.18 | APZ00_RS09910 and APZ00_RS17725 and APZ00_RS16130 and APZ00_RS16135 and APZ00_RS17720 and APZ00_RS20870 and APZ00_RS17730 | -
ATP phosphohydrolase (polar-amino-acid-importing) | H2O [cytosol] + ATP [cytosol] + L-Aspartate [extracellular space] → ADP [cytosol] + Phosphate [cytosol] + L-Aspartate [cytosol] + H+ [cytosol] | several | 3.6.3.21 | APZ00_RS20720 and APZ00_RS20715 and APZ00_RS20725 | -
Maltose-ABC transport | H2O [cytosol] + ATP [cytosol] + Maltose [extracellular space] → ADP [cytosol] + Phosphate [cytosol] + H+ [cytosol] + Maltose [cytosol] | several | 3.6.3.18, 3.6.3.19, 3.A.1.1.- | (APZ00_RS09910 and APZ00_RS16135 and APZ00_RS20870) or (APZ00_RS12680 and APZ00_RS12685) or (APZ00_RS17730 and APZ00_RS17725 and APZ00_RS16130 and APZ00_RS17720) | -
ATP phosphohydrolase (polar-amino-acid-importing) | H2O [cytosol] + ATP [cytosol] + L-Glutamate [extracellular space] → ADP [cytosol] + Phosphate [cytosol] + L-Glutamate [cytosol] + H+ [cytosol] | several | 3.6.3.21 | APZ00_RS20720 and APZ00_RS20715 and APZ00_RS20725 | -
Isethionate transport via ABC system | H2O [cytosol] + ATP [cytosol] + Isethionate [extracellular space] → ADP [cytosol] + Phosphate [cytosol] + H+ [cytosol] + Isethionate [cytosol] | several | - | APZ00_RS16145 and APZ00_RS16140 and APZ00_RS16155 | -
butanesulfonate transport via ABC system | H2O [cytosol] + ATP [cytosol] + butanesulfonate [extracellular space] → ADP [cytosol] + Phosphate [cytosol] + H+ [cytosol] + butanesulfonate [cytosol] | several | - | APZ00_RS16140 and APZ00_RS16155 and APZ00_RS16145 | -
Glycine betaine transport via ABC system | H2O [cytosol] + ATP [cytosol] + BET [extracellular space] → ADP [cytosol] + Phosphate [cytosol] + H+ [cytosol] + BET [cytosol] | several | 3.A.1.12.- | (APZ00_RS09810 and APZ00_RS02210) or (APZ00_RS02220 and APZ00_RS09820) | -
nonpolar-amino-acid-transporting ATPase | H2O [cytosol] + ATP [cytosol] + L-Proline [extracellular space] → ADP [cytosol] + Phosphate [cytosol] + H+ [cytosol] + L-Proline [cytosol] | several | 3.6.3.22 | (APZ00_RS09810 and APZ00_RS02210) or (APZ00_RS02220 and APZ00_RS09820) | -
manganese transport in via proton symport | Mn2+ [extracellular space] + H+ [extracellular space] → Mn2+ [cytosol] + H+ [cytosol] | several | 2.A.55.-.- | APZ00_RS02640 | -
ATP phosphohydrolase (polar-amino-acid-importing) | H2O [cytosol] + ATP [cytosol] + L-Arginine [extracellular space] → ADP [cytosol] + Phosphate [cytosol] + L-Arginine [cytosol] + H+ [cytosol] | several | 3.6.3.21, 3.A.1.3.- | APZ00_RS23395 | -
monosaccharide-transporting ATPase | H2O [cytosol] + ATP [cytosol] + D-Ribose [extracellular space] → ADP [cytosol] + Phosphate [cytosol] + H+ [cytosol] + D-Ribose [cytosol] | several | 3.6.3.17 | APZ00_RS12320 and APZ00_RS20555 and APZ00_RS02435 and APZ00_RS24650 and APZ00_RS11200 and APZ00_RS20545 and APZ00_RS17300 and APZ00_RS12315 and APZ00_RS20550 and APZ00_RS17305 and APZ00_RS02430 and APZ00_RS24900 | -
sulfoacetate transport via ABC system | H2O [cytosol] + ATP [cytosol] + Sulfoacetate [extracellular space] → ADP [cytosol] + Phosphate [cytosol] + H+ [cytosol] + Sulfoacetate [cytosol] | several | - | APZ00_RS16145 and APZ00_RS16140 and APZ00_RS16155 | -
maltohexaose transport via ABC system | H2O [cytosol] + ATP [cytosol] + Maltohexaose [extracellular space] → ADP [cytosol] + Phosphate [cytosol] + H+ [cytosol] + Maltohexaose [cytosol] | several | - | APZ00_RS17725 or (APZ00_RS16130 and APZ00_RS17720) or (APZ00_RS09910 and APZ00_RS16135 and APZ00_RS20870) or APZ00_RS17730 | -
nonpolar-amino-acid-transporting ATPase | H2O [cytosol] + ATP [cytosol] + L-Isoleucine [extracellular space] → ADP [cytosol] + Phosphate [cytosol] + H+ [cytosol] + L-Isoleucine [cytosol] | several | 3.6.3.22 | (APZ00_RS24370 and APZ00_RS25270 and APZ00_RS22215 and APZ00_RS02280 and APZ00_RS09135) or (APZ00_RS22235 and APZ00_RS02265 and APZ00_RS24385 and APZ00_RS25250) or (APZ00_RS22225 and APZ00_RS03585 and APZ00_RS09125 and APZ00_RS02270 and APZ00_RS24380) or (APZ00_RS24365 and APZ00_RS09115 and APZ00_RS02285 and APZ00_RS25265) or (APZ00_RS24375 and APZ00_RS25255 and APZ00_RS22230 and APZ00_RS02275) | -
methanesulfonate transport via ABC system | H2O [cytosol] + ATP [cytosol] + methanesulfonate [extracellular space] → ADP [cytosol] + Phosphate [cytosol] + H+ [cytosol] + methanesulfonate [cytosol] | several | - | APZ00_RS16145 and APZ00_RS16140 and APZ00_RS16155 | -
nonpolar-amino-acid-transporting ATPase | H2O [cytosol] + ATP [cytosol] + L-Valine [extracellular space] → ADP [cytosol] + Phosphate [cytosol] + H+ [cytosol] + L-Valine [cytosol] | several | 3.6.3.22 | (APZ00_RS24370 and APZ00_RS25270 and APZ00_RS22215 and APZ00_RS02280 and APZ00_RS09135) or (APZ00_RS22235 and APZ00_RS02265 and APZ00_RS24385 and APZ00_RS25250) or (APZ00_RS22225 and APZ00_RS03585 and APZ00_RS09125 and APZ00_RS02270 and APZ00_RS24380) or (APZ00_RS24365 and APZ00_RS09115 and APZ00_RS02285 and APZ00_RS25265) or (APZ00_RS25255 and APZ00_RS24375 and APZ00_RS22230 and APZ00_RS02275) | -
thiamine transport via ABC system | H2O [cytosol] + ATP [cytosol] + Thiamin [extracellular space] → ADP [cytosol] + Phosphate [cytosol] + H+ [cytosol] + Thiamin [cytosol] | several | 7.6.2.p | APZ00_RS23980 | -